Glycolysis / Gluconeogenesis in Neisseria meningitidis serogroup B (strain G2136)
Subsystem of Path2Models BMID000000142506, a genome-scale metabolic model of Neisseria meningitidis serogroup B (strain G2136). It holds 35 reactions and 28 genes.
The model assigns no subsystems; reactions are grouped by the KEGG pathway of their KEGG reaction, so a group may be only a fragment of its pathway. Arrows are two-way because the pipeline did not curate directions.

1. D-fructose-1,6-bisphosphate D-glyceraldehyde-3-phosphate-lyase (glycerone-phosphate-forming) (MNXR2184_i), EC 4.1.2.13
   D-fructofuranose 1,6-bisphosphate(4-) <-> D-glyceraldehyde 3-phosphate + glycerone phosphate  (intracellular)
   Genes: NMBG2136_0351

2. D-glyceraldehyde-3-phosphate:NAD+ oxidoreductase (phosphorylating) (MNXR2549_i), EC 1.2.1.12, 1.2.1.13, 1.2.1.59
   H(+) + NADH(2-) + 3-phosphonato-D-glyceroyl phosphate(4-) <-> D-glyceraldehyde 3-phosphate + NAD(+) + phosphate  (intracellular)
   Genes: NMBG2136_0202 or NMBG2136_2046

3. D-glyceraldehyde-3-phosphate aldose-ketose-isomerase (MNXR5115_i), EC 5.3.1.1
   glycerone phosphate <-> D-glyceraldehyde 3-phosphate  (intracellular)
   Genes: NMBG2136_0333

4. D-glyceraldehyde-3-phosphate:NADP+ oxidoreductase (phosphorylating) (MNXR2550_i), EC 1.2.1.13, 1.2.1.59
   H(+) + 3-phosphonato-D-glyceroyl phosphate(4-) + NADPH <-> NADP(+) + D-glyceraldehyde 3-phosphate + phosphate  (intracellular)
   Genes: NMBG2136_0202 or NMBG2136_2046

5. Ethanol:NADP+ oxidoreductase (MNXR649_i), EC 1.1.1.1, 1.1.1.184, 1.1.1.191, 1.1.1.2, 1.1.1.21, 1.1.1.215, 1.1.1.263, 1.1.1.265, 1.1.1.283, 1.1.1.71, 1.1.1.72, 1.1.1.79, 1.1.1.91
   H(+) + NADPH + acetaldehyde <-> ethanol + NADP(+)  (intracellular)
   Genes: NMBG2136_0482 or NMBG2136_1209

6. ethanol:NAD+ oxidoreductase (MNXR648_i), EC 1.1.1.1, 1.1.1.6, 1.1.1.71, 1.1.1.78
   H(+) + NADH(2-) + acetaldehyde <-> ethanol + NAD(+)  (intracellular)
   Genes: NMBG2136_0482 or NMBG2136_1209

7. ethanol:cytochrome c oxidoreductase (MNXR59803_i), EC 1.1.2.8
   2 H(+) + 2 ferrocytochrome c + acetaldehyde <-> 2 ferricytochrome c + ethanol  (intracellular)
   Genes: NMBG2136_0482 or NMBG2136_1209

8. ethanol:cytochrome c oxidoreductase (MNXR61040_i), EC 1.1.2.7
   2 H(+) + 2 a reduced cytochrome cL + acetaldehyde <-> ethanol + 2 Cytochrome cL  (intracellular)
   Genes: NMBG2136_0482 or NMBG2136_1209

9. enzyme N6-(dihydrolipoyl)lysine:NAD+ oxidoreductase (MNXR60456_i), EC 1.8.1.4
   H(+) + NADH(2-) + Enzyme N6-(lipoyl)lysine <-> dihydrolipoylprotein + NAD(+)  (intracellular)
   Genes: NMBG2136_0919 or NMBG2136_0928 or NMBG2136_1244 or NMBG2136_0926 or NMBG2136_0927 or NMBG2136_1242 or NMBG2136_1243

10. acetyl-CoA:enzyme N6-(dihydrolipoyl)lysine S-acetyltransferase (MNXR15075_i), EC 2.3.1.12
   dihydrolipoylprotein + acetyl-CoA(4-) <-> CoA + [Dihydrolipoyllysine-residue acetyltransferase] S-acetyldihydrolipoyllysine  (intracellular)
   Genes: NMBG2136_1243 or NMBG2136_0919 or NMBG2136_0928 or NMBG2136_1242 or NMBG2136_1244

11. R03270 (MNXR59470_i), EC 1.2.4.1
   H(+) + [Dihydrolipoyllysine-residue acetyltransferase] S-acetyldihydrolipoyllysine + Thiamine diphosphate <-> 2-Hydroxyethyl-ThPP + Enzyme N6-(lipoyl)lysine  (intracellular)
   Genes: NMBG2136_1242 or NMBG2136_0919 or NMBG2136_0928 or NMBG2136_1243 or NMBG2136_1244

12. pyruvate:thiamin diphosphate acetaldehydetransferase (decarboxylating) (MNXR59103_i), EC 1.2.4.1, 2.2.1.6, 4.1.1.1
   H(+) + H(+) + pyruvate + Thiamine diphosphate <-> CO(2) + 2-Hydroxyethyl-ThPP  (intracellular)
   Genes: NMBG2136_1242 or NMBG2136_1447 or NMBG2136_1448 or NMBG2136_0919 or NMBG2136_0928 or NMBG2136_1243 or NMBG2136_1244

13. pyruvate:ferredoxin 2-oxidoreductase (CoA-acetylating) (MNXR56605_i), EC 1.2.7.-, 1.2.7.1
   H(+) + CO(2) + reduced ferredoxin + acetyl-CoA(4-) <-> CoA + oxidized ferredoxin + pyruvate  (intracellular)
   Genes: NMBG2136_0919 or NMBG2136_0928 or NMBG2136_1242 or NMBG2136_1243 or NMBG2136_1244

14. ATP:pyruvate 2-O-phosphotransferase (MNXR4545_i), EC 2.7.1.40
   pyruvate + ATP <-> H(+) + ADP + phosphoenolpyruvate  (intracellular)
   Genes: NMBG2136_0091 or NMBG2136_1212 or NMBG2136_0556

15. 2-phospho-D-glycerate hydro-lyase (phosphoenolpyruvate-forming) (MNXR1898_i), EC 4.2.1.11
   H2O + phosphoenolpyruvate <-> 2-phospho-D-glycerate  (intracellular)
   Genes: NMBG2136_1192

16. ATP:oxaloacetate carboxy-lyase (transphosphorylating;phosphoenolpyruvate-forming) (MNXR4383_i), EC 4.1.1.49
   CO(2) + ADP + phosphoenolpyruvate <-> ATP + oxaloacetate  (intracellular)
   Genes: NMBG2136_1962

17. GTP:oxaloacetate carboxy-lyase (adding GTP;phosphoenolpyruvate-forming) (MNXR55831_i), EC 4.1.1.32
   H(+) + oxaloacetate + GTP <-> CO(2) + GDP(2-) + phosphoenolpyruvate  (intracellular)
   Genes: NMBG2136_1962

18. ITP:oxaloacetate carboxy-lyase (adding ITP; phosphoenolpyruvate-forming) (MNXR57656_i), EC 4.1.1.32, 4.1.1.49
   H(+) + CO(2) + phosphoenolpyruvate + IDP <-> ITP(3-) + oxaloacetate  (intracellular)
   Genes: NMBG2136_1962

19. (S)-Lactate:NAD+ oxidoreductase (MNXR3215_i), EC 1.1.1.27
   H(+) + NADH(2-) + pyruvate <-> (S)-lactate + NAD(+)  (intracellular)
   Genes: NMBG2136_1276

20. D-Fructose-1,6-bisphosphate 1-phosphohydrolase (MNXR39683_i), EC 3.1.3.11
   H2O + D-fructofuranose 1,6-bisphosphate(4-) <-> beta-D-fructofuranose 6-phosphate(2-) + phosphate  (intracellular)
   Genes: NMBG2136_1009

21. alpha-D-Glucose 6-phosphate ketol-isomerase (MNXR35757_i), EC 5.3.1.9
   beta-D-fructofuranose 6-phosphate(2-) <-> alpha-D-glucose 6-phosphate(2-)  (intracellular)
   Genes: NMBG2136_1286 or NMBG2136_1765

22. alpha-D-Glucose 1-phosphate 1,6-phosphomutase (MNXR34277_i), EC 5.4.2.10, 5.4.2.2, 5.4.2.5, 5.4.2.6, 5.4.2.8
   alpha-D-glucose 6-phosphate(2-) <-> alpha-D-glucose 1-phosphate(2-)  (intracellular)
   Genes: NMBG2136_0740

23. alpha-D-Glucose 6-phosphate ketol-isomerase (MNXR6501_i), EC 5.1.3.15, 5.3.1.9
   alpha-D-glucose 6-phosphate(2-) <-> beta-D-glucose 6-phosphate(2-)  (intracellular)
   Genes: NMBG2136_1286 or NMBG2136_1765

24. D-glucose-6-phosphate aldose-ketose-isomerase (MNXR31472_i), EC 5.3.1.9
   beta-D-fructofuranose 6-phosphate(2-) <-> beta-D-glucose 6-phosphate(2-)  (intracellular)
   Genes: NMBG2136_1286 or NMBG2136_1765

25. ATP:beta-D-glucose 6-phosphotransferase (MNXR5673_i), EC 2.7.1.1, 2.7.1.2
   H(+) + beta-D-glucose 6-phosphate(2-) + ADP <-> beta-D-glucose + ATP  (intracellular)
   Genes: NMBG2136_1288

26. D-glucose 1-epimerase (MNXR6549_i), EC 5.1.3.3
   beta-D-glucose <-> alpha-D-glucose  (intracellular)
   Genes: NMBG2136_1714

27. ATP:alpha-D-glucose 6-phosphotransferase (MNXR14890_i), EC 2.7.1.1, 2.7.1.2
   H(+) + alpha-D-glucose 6-phosphate(2-) + ADP <-> ATP + alpha-D-glucose  (intracellular)
   Genes: NMBG2136_1288

28. alpha-D-Glucose 6-phosphate phosphohydrolase (MNXR14892_i), EC 3.1.3.9
   H2O + alpha-D-glucose 6-phosphate(2-) <-> phosphate + alpha-D-glucose  (intracellular)
   Genes: NMBG2136_1288

29. Polyphosphate:D-glucose 6-phosphotransferase (MNXR14977_i), EC 2.7.1.63
   an oligophosphate + alpha-D-glucose <-> an oligophosphate + alpha-D-glucose 6-phosphate(2-)  (intracellular)
   Genes: NMBG2136_1288

30. Polyphosphate:D-glucose 6-phosphotransferase (MNXR14975_i), EC 2.7.1.63
   beta-D-glucose + an oligophosphate <-> an oligophosphate + beta-D-glucose 6-phosphate(2-)  (intracellular)
   Genes: NMBG2136_1288

31. ADP:D-glucose 6-phosphotransferase (MNXR18585_i), EC 2.7.1.147
   H(+) + AMP + beta-D-glucose 6-phosphate(2-) <-> beta-D-glucose + ADP  (intracellular)
   Genes: NMBG2136_1288

32. ADP:D-glucose 6-phosphotransferase (MNXR18584_i), EC 2.7.1.147
   H(+) + AMP + alpha-D-glucose 6-phosphate(2-) <-> ADP + alpha-D-glucose  (intracellular)
   Genes: NMBG2136_1288

33. ATP:D-fructose-6-phosphate 1-phosphotransferase (MNXR39694_i), EC 2.7.1.11
   H(+) + D-fructofuranose 1,6-bisphosphate(4-) + ADP <-> ATP + beta-D-fructofuranose 6-phosphate(2-)  (intracellular)
   Genes: NMBG2136_1009

34. ADP:D-fructose-6-phosphate 1-phosphotransferase (MNXR39702_i), EC 2.7.1.146
   H(+) + AMP + D-fructofuranose 1,6-bisphosphate(4-) <-> ADP + beta-D-fructofuranose 6-phosphate(2-)  (intracellular)
   Genes: NMBG2136_1009

35. ATP:3-phospho-D-glycerate 1-phosphotransferase (MNXR4189_i), EC 2.7.2.3
   3-phosphonato-D-glyceroyl phosphate(4-) + ADP <-> 3-phospho-D-glycerate + ATP  (intracellular)
   Genes: NMBG2136_0010

Genes: NMBG2136_0351, NMBG2136_0482, NMBG2136_1209, NMBG2136_1242, NMBG2136_1447, NMBG2136_1448, NMBG2136_0919, NMBG2136_0928, NMBG2136_1243, NMBG2136_1244, NMBG2136_0091, NMBG2136_1212, NMBG2136_0556, NMBG2136_1192, NMBG2136_0202, NMBG2136_2046, NMBG2136_0333, NMBG2136_1009, NMBG2136_1286, NMBG2136_1765, NMBG2136_0740, NMBG2136_1288, NMBG2136_1714, NMBG2136_0926, NMBG2136_0927, NMBG2136_0010, NMBG2136_1276, NMBG2136_1962